O-glycan degradation in Escherichia coli 99 1775
Subsystem of AGORA2 Escherichia coli 99 1775, a genome-scale metabolic model of Escherichia coli 99 1775, version 2.01. It holds 5 reactions and 3 genes.

- CMP-N-acetyl-beta-neuraminate(2-) + ganglioside GM1 <=> CMP + GD1b + H+ in the cytosol. GD1b synthase, encoded by WP_000347215.1 or BB93_RS21225.
- N-Acetyl-D-galactosaminyl-1,4-beta-N-acetylneuraminyl-2,3-alpha-D- galactosyl-1,4-beta-D-glucosylceramide + CMP-N-acetyl-beta-neuraminate(2-) <=> CMP + GD2 + H+ in the cytosol. GD2 synthase, encoded by WP_000347215.1 or BB93_RS21225.
- CMP-N-acetyl-beta-neuraminate(2-) + GT1a <=> CMP + GQ1 + H+ in the cytosol. GQ1 synthase, encoded by BB93_RS21225 or WP_000347215.1.
- CMP-N-acetyl-beta-neuraminate(2-) + N-acetylneuraminosyl-D-galactosyl-N-acetyl-D-galactosaminyl-(N-acetylneuraminosyl)-D-galactosyl-D-glucosylceramide dianion <=> CMP + GT1b + H+ in the cytosol. GT1b synthase, encoded by WP_000347215.1 or BB93_RS21225.
- GT1b + H2O => N-acetylneuraminate + GD1b in the cytosol. Sialidase, Cytosol (Neu2), encoded by WP_000871478.1.

Genes: WP_000347215.1, BB93_RS21225, WP_000871478.1